Primary bile acid biosynthesis in Desulfotalea psychrophila (strain LSv54 / DSM 12343)
Subsystem of Path2Models BMID000000140717, a genome-scale metabolic model of Desulfotalea psychrophila (strain LSv54 / DSM 12343). It holds 2 reactions and 2 genes.
The model assigns no subsystems; reactions are grouped by the KEGG pathway of their KEGG reaction, so a group may be only a fragment of its pathway. Arrows are two-way because the pipeline did not curate directions.

1. Glycocholate amidohydrolase (MNXR5927_i), EC 3.5.1.24
   glycocholate + H2O <-> glycine + cholate  (intracellular)
   Genes: DP1182 or MetaCyc_GJW5_1221_MONOMER

2. Taurocholate amidohydrolase (MNXR35763_i), EC 3.5.1.24
   H2O + Taurocholate <-> taurine + cholate  (intracellular)
   Genes: DP1182